Organism: Saccharomyces cerevisiae
Category: Metabolite Pathway / Metabolic

Description:
The biosynthesis of cardiolipin (CL) begins in the endoplasmic reticulum. Glycerone phosphate interacts with an NADPH resulting in the release of NADP and glycerol 3-phosphate. Glycerol 3-phosphate reacts with glycerol-3-phosphate O-acyltransferase resulting in the release of 1-acyl-sn-glycerol 3-phosphate (lysophosphatidic acid or LysoPA). The resulting compound reacts with an acyl-CoA via lysophosphatidate acyltransferase, resulting in the release of a phosphatidic acid (PA or 1,2-diacyl-sn-glycerol 3-phosphate). Phosphatidic acid is transported to the mitochondrial outer membrane. Once in, it gets transported into the mitochondrial inner membrane. The phosphatidic acid reacts with cytidine triphosphate through a phosphatidate cytidyltransferase resulting in the release of a CDP-diacylglycerol (CDP-DG). The resulting compound reacts with a glycerol 3-phosphate through a CDP-diacylglycerol-glycerol-3-phosphate 3-phosphatidyltransferase resulting in the release of cytidine monophosphate and phosphatidylglycerophosphate (PGP). PGP reacts with phosphatidylglycerophosphatase GEP4 resulting in the release of phosphatidylglycerol (PG). PG reacts with a CDP-DG through a cardiolipin synthase resulting in the release of CL and cytidine monophosphate. Cardiolipin remodelling begins with the removal of an acyl chain to form 1-monolysocardiolipin (1-MLCL) via the lipase Cld1p. This is followed by the enzyme Taz1p transferring an acyl chain from a phospholipid (e.g. phosphatidylcholine) to reform cardiolipin.

Reactions:
1. Hydrogen Ion + Glycerone phosphate + NADPH => NADP + Glycerol 3-phosphate
2. (2E)-Hexadecenoyl-CoA + Glycerol 3-phosphate => Coenzyme A + 1-palmitoylglycerol 3-phosphate; enzyme: Glycerol-3-phosphate O-acyltransferase (GPT2, SCT1)
3. Palmityl-CoA + 1-palmitoylglycerol 3-phosphate => Coenzyme A + PA(10:0/18:1(11Z)); enzyme: oleoyl-CoA: lysophosphatidate acyltransferase (LOA1, ALE1, TGL4, SLC1, TGL5)
4. Transport: PA(10:0/18:1(11Z)) [Mitochondrial Outer Membrane] => PA(10:0/18:1(11Z)) [Inner Membrane]; transporter: Ups1/Mdm35p heterodimer (UPS1, MDM35)
5. Transport: PA(10:0/18:1(11Z)) [Endoplasmic Reticulum] => PA(10:0/18:1(11Z)) [Mitochondrial Outer Membrane]; transporter: ERMES COMPLEX (MMM1, MDM12, MDM10, MDM34)
6. Cytidine triphosphate + Hydrogen Ion + PA(10:0/18:1(11Z)) => Pyrophosphate + CDP-DG(10:0/18:1(11Z)); enzyme: Phosphatidate cytidylyltransferase (CDS1, TAM41); EC 2.7.7.41
7. CDP-DG(10:0/18:1(11Z)) + Glycerol 3-phosphate => Cytidine monophosphate + PGP(16:0/16:0) + Hydrogen Ion; enzyme: CDP-diacylglycerol--glycerol-3-phosphate 3-phosphatidyltransferase (PGS1); EC 2.7.8.5
8. Water + PGP(16:0/16:0) => PG(16:0/16:0) + Phosphate; enzyme: Phosphatidylglycerophosphatase GEP4, mitochondrial (GEP4); EC 3.1.3.27
9. PG(16:0/16:0) + CDP-DG(18:1(11Z)/22:0) => Cytidine monophosphate + CL(10:0/18:1(11Z)/18:1(11Z)/22:0) + Hydrogen Ion; enzyme: Cardiolipin synthase (CMP-forming) (CRD1); EC 2.7.8.41
10. CL(10:0/18:1(11Z)/18:1(11Z)/22:0) => CL(10:0/18:1(11Z)/18:1(11Z)/22:0) (the change is not specified)
11. CL(10:0/18:1(11Z)/18:1(11Z)/22:0) => 1-MLCL(0:0/16:0/16:0/16:0); enzyme: lipase Cldp1 (CENPK1137D_3078)
12. 1-MLCL(0:0/16:0/16:0/16:0) => 2-MLCL(16:0/16:0/16:0/0:0)
13. 2-MLCL(16:0/16:0/16:0/0:0) => 2-MLCL(16:0/16:0/16:0/0:0) (the change is not specified)
14. 2-MLCL(16:0/16:0/16:0/0:0) => CL(10:0/18:1(11Z)/18:1(11Z)/22:0); enzyme: transacylase Taz1p (CENPK1137D_1833)

Proteins:
Glycerol-3-phosphate O-acyltransferase 2 (GPT2, P36148); Glycerol-3-phosphate O-acyltransferase 1 (SCT1, P32784); acyl-CoA:lyso-phospholipid acyltransferase (ALE1, Q08548); Probable 1-acyl-sn-glycerol-3-phosphate acyltransferase (SLC1, P33333); Lipase 4 (TGL4, P36165); Lysophosphatidic acid:oleoyl-CoA acyltransferase 1 (LOA1, Q06508); Lipase 5 (TGL5, Q12043); CDP-diacylglycerol--glycerol-3-phosphate 3-phosphatidyltransferase (PGS1, P25578); Phosphatidate cytidylyltransferase, mitochondrial (TAM41, P53230); Phosphatidylglycerophosphatase GEP4, mitochondrial (GEP4, P38812); Protein UPS1, mitochondrial (UPS1, Q05776); Mitochondrial distribution and morphology protein 34 (MDM34, P53083); Phosphatidate cytidylyltransferase (CDS1, P38221); Mitochondrial distribution and morphology protein 35 (MDM35, O60200); Maintenance of mitochondrial morphology protein 1 (MMM1, P41800); Mitochondrial distribution and morphology protein 10 (MDM10, P18409); Mitochondrial distribution and morphology protein 12 (MDM12, Q92328); Cardiolipin synthase (CMP-forming) (CRD1, Q07560); lipase Cldp1 (CENPK1137D_3078, N1P9W4); transacylase Taz1p (CENPK1137D_1833, N1NWI7)

Metabolites:
(2E)-Hexadecenoyl-CoA; 1-MLCL(0:0/16:0/16:0/16:0); 1-palmitoylglycerol 3-phosphate; 2-MLCL(16:0/16:0/16:0/0:0); CDP-DG(10:0/18:1(11Z)); CDP-DG(18:1(11Z)/22:0); CL(10:0/18:1(11Z)/18:1(11Z)/22:0); Coenzyme A; Cytidine monophosphate; Cytidine triphosphate; Glycerol 3-phosphate; Glycerone phosphate; Hydrogen Ion; NADP; NADPH; PA(10:0/18:1(11Z)); PG(16:0/16:0); PGP(16:0/16:0); Palmityl-CoA; Phosphate; Pyrophosphate; Water

References:
PMID 8196651, PMID 7961476, PMID 15210723, PMID 7476212, PMID 8789261, PMID 9169874, PMID 11544256, PMID 8196765, PMID 24374639, PMID 7608137, PMID 1332308, PMID 8972579, PMID 8203164

Pathway: Cardiolipin Biosynthesis CL(10:0/18:1(11Z)/18:1(11Z)/22:0) (SMP0004897, PW005695)